Pathway: RNA polymerase - Helicobacter pylori v225d
KEGG pathway hpv03020
Organism: Helicobacter pylori v225d (Prokaryotes > Bacteria > Campylobacterota > Helicobacter)
The steps and any description are KEGG's general ones. This genome's genes are matched to them by orthology.
Only part of this genome's gene assignments is listed here.
Class: Genetic Information Processing > Transcription

Genes
rpoA (HPV225_1330): DNA-directed RNA polymerase, alpha subunit [K03040; EC 2.7.7.6]
rpoZ (HPV225_0787): DNA-directed RNA polymerase, omega subunit [K03060; EC 2.7.7.6]
rpoB (HPV225_1225): DNA-directed RNA polymerase, beta subunit [K13797; EC 2.7.7.6]
